D-Glutamine and D-glutamate metabolism in Acidianus hospitalis (strain W1)
Subsystem of Path2Models BMID000000141911, a genome-scale metabolic model of Acidianus hospitalis (strain W1). It holds 3 reactions and 10 genes.
The model assigns no subsystems; reactions are grouped by the KEGG pathway of their KEGG reaction, so a group may be only a fragment of its pathway. Arrows are two-way because the pipeline did not curate directions.

- H2O + L-glutamine zwitterion ⇌ NH4(+) + L-glutamate in the intracellular. L-Glutamine amidohydrolase (EC 1.4.1.13, 1.4.7.1, 3.5.1.2, 3.5.1.38, 4.3.3.6, 6.3.5.4, 6.3.5.5), encoded by AHOS_RS02340 or glnA or AHOS_RS11540 or MetaCyc_GHY6_1142_MONOMER or MetaCyc_GHY6_1143_MONOMER or MetaCyc_GHY6_1275_MONOMER or MetaCyc_GHY6_1276_MONOMER. KEGG R00256.
- H2O + NAD(+) + L-glutamate ⇌ H(+) + NADH(2-) + NH4(+) + 2-oxoglutarate in the intracellular. L-glutamate:NAD+ oxidoreductase (deaminating) (EC 1.4.1.2, 1.4.1.3, 1.4.1.4), encoded by AHOS_RS02500 or AHOS_RS06975. KEGG R00243.
- H2O + NADP(+) + L-glutamate ⇌ H(+) + NH4(+) + 2-oxoglutarate + NADPH in the intracellular. L-Glutamate:NADP+ oxidoreductase (deaminating) (EC 1.4.1.13, 1.4.1.2, 1.4.1.3, 1.4.1.4), encoded by AHOS_RS02500 or AHOS_RS06975 or MetaCyc_GHY6_1275_MONOMER or MetaCyc_GHY6_1276_MONOMER or MetaCyc_GHY6_495_MONOMER. KEGG R00248.

Genes: AHOS_RS02500, AHOS_RS06975, MetaCyc_GHY6_1275_MONOMER, MetaCyc_GHY6_1276_MONOMER, MetaCyc_GHY6_495_MONOMER, AHOS_RS02340, glnA, AHOS_RS11540, MetaCyc_GHY6_1142_MONOMER, MetaCyc_GHY6_1143_MONOMER